Glycerophospholipid metabolism in an organism or community that the file does not name
Subsystem of Model Exported from COBRA Toolbox (jensenlab/BacterAI), a genome-scale metabolic model of an organism or community that the file does not name. It holds 7 reactions and 7 genes.
The model file names no subsystems; reactions are grouped by the subsystem or pathway that their identifiers have in BiGG, VMH, KEGG or MetaCyc, so a group may be only a fragment of its pathway.

1. sn-Glycerol-3-phosphate:NAD+ 2-oxidoreductase (R00842), EC 1.1.1.94
   NADH + H+ + Glycerone-phosphate -> NAD + Glycerol-3-phosphate  (cytosol)
   Genes: SMU_323

2. CDPdiacylglycerol:sn-glycerol-3-phosphate 3-phosphatidyltransferase (R01801), EC 2.7.8.5
   Glycerol-3-phosphate + CDP-diacylglycerol -> CMP + Phosphatidylglycerophosphate  (cytosol)
   Genes: SMU_2151

3. Phosphatidylglycerophosphate phosphohydrolase (R02029), EC 3.1.3.27
   H2O + Phosphatidylglycerophosphate -> Phosphate + H+ + Phosphatidylglycerol  (cytosol)
   Genes: SMU_Gap3

4. cardiolipin synthase (R07390), EC 2.7.8.-
   2 Phosphatidylglycerol -> Glycerol + Cardiolipin  (cytosol)
   Genes: SMU_988

5. CTP:phosphatidate cytidyltransferase (R01799), EC 2.7.7.41
   CTP + 1,2-diacyl-sn-glycerol 3-phosphate -> PPi + H+ + CDP-diacylglycerol  (cytosol)
   Genes: SMU_1785 or SMU_1593c

6. sn-Glycero-3-phosphoethanolamine glycerophosphohydrolase (R01470), EC 3.1.4.46
   H2O + Glycerophosphoethanolamine -> H+ + Glycerol-3-phosphate + Ethanolamine  (cytosol)
   Genes: SMU_724

7. sn-Glycero-3-phosphocholine glycerophosphohydrolase (R01030), EC 3.1.4.46
   H2O + Glycerophosphocholine -> H+ + Glycerol-3-phosphate + Choline  (cytosol)
   Genes: SMU_724

Genes: SMU_323, SMU_1785, SMU_1593c, SMU_2151, SMU_Gap3, SMU_988, SMU_724